SRR9220730.asm1 (Gibbons-Lab/2021_microbiome_course_data): Glycolysis / Gluconeogenesis
Organism: an organism or community that the file does not name
23 reactions and 24 genes.
The model file names no subsystems; reactions are grouped by the subsystem or pathway that their identifiers have in BiGG, VMH, KEGG or MetaCyc, so a group may be only a fragment of its pathway.

1. Alcohol dehydrogenase (ethanol, NADP), EC 1.1.1.1, 1.1.1.184, 1.1.1.2, 1.1.1.21, 1.1.1.71
   Ethanol + Nicotinamide adenine dinucleotide phosphate <-> Acetaldehyde + H+ + Nicotinamide adenine dinucleotide phosphate - reduced  (cytosol)
   Genes: k141_32_18 or k141_48_1 or k141_58_95

2. Enolase, EC 4.2.1.11
   D-Glycerate 2-phosphate <-> H2O + Phosphoenolpyruvate  (cytosol)
   Genes: k141_58_27

3. Pyruvate kinase, EC 2.7.1.40
   ADP + H+ + Phosphoenolpyruvate -> ATP + Pyruvate  (cytosol)
   Genes: k141_71_12

4. L-lactate dehydrogenase, EC 1.1.1.27
   L-Lactate + Nicotinamide adenine dinucleotide <-> H+ + Nicotinamide adenine dinucleotide - reduced + Pyruvate  (cytosol)
   Genes: k141_38_50 or k141_48_17 or (k141_38_50 and k141_48_17)

5. Pyruvate dehydrogenase, EC 1.2.1.51, 1.2.4.1, 1.8.1.4, 2.3.1.12
   Coenzyme A + Nicotinamide adenine dinucleotide + Pyruvate -> Acetyl-CoA + CO2 + Nicotinamide adenine dinucleotide - reduced  (cytosol)
   Genes: k141_30_72 or k141_58_81

6. Fructose-bisphosphate aldolase, EC 4.1.2.13
   D-Fructose 1,6-bisphosphate <-> Dihydroxyacetone phosphate + Glyceraldehyde 3-phosphate  (cytosol)
   Genes: k141_23_12

7. Triose-phosphate isomerase, EC 5.3.1.1
   Dihydroxyacetone phosphate <-> Glyceraldehyde 3-phosphate  (cytosol)
   Genes: k141_38_52 or k141_38_53

8. Glyceraldehyde-3-phosphate dehydrogenase, EC 1.2.1.12, 1.2.1.59
   Glyceraldehyde 3-phosphate + Nicotinamide adenine dinucleotide + Phosphate <-> 3-Phospho-D-glyceroyl phosphate + H+ + Nicotinamide adenine dinucleotide - reduced  (cytosol)
   Genes: k141_71_50

9. Glyceraldehyde-3-phosphate dehydrogenase (NAD(P)+) (phosphorylating), EC 1.2.1.13, 1.2.1.59
   3-Phospho-D-glyceroyl phosphate + H+ + Nicotinamide adenine dinucleotide phosphate - reduced -> Glyceraldehyde 3-phosphate + Nicotinamide adenine dinucleotide phosphate + Phosphate  (cytosol)
   Genes: k141_71_50

10. Phosphoglycerate kinase, EC 2.7.2.3
   3-Phospho-D-glycerate + ATP <-> 3-Phospho-D-glyceroyl phosphate + ADP  (cytosol)
   Genes: k141_38_53

11. Fructose-bisphosphatase, EC 3.1.3.11
   D-Fructose 1,6-bisphosphate + H2O -> D-Fructose 6-phosphate + Phosphate  (cytosol)
   Genes: k141_50_56

12. Glucose 6 phosphate isomerase, EC 5.3.1.9
   Beta D glucose 6 phosphate <-> D-Fructose 6-phosphate  (cytosol)
   Genes: k141_25_149

13. Glucose-6-phosphate isomerase, EC 5.3.1.9
   D-Glucose 6-phosphate <-> D-Fructose 6-phosphate  (cytosol)
   Genes: k141_25_149

14. Glucose-6-phosphateisomerase,glycosome
   Alpha-D-glucose 6 phosphate <-> D-Fructose 6-phosphate  (cytosol)
   Genes: k141_25_149

15. Glucose-1-phosphatase, EC 3.1.3.10
   D-Glucose 1-phosphate + H2O -> D-Glucose + Phosphate  (cytosol)
   Genes: k141_58_47

16. Hexokinase (D-glucose:ATP), EC 2.7.1.1, 2.7.1.2
   ATP + D-Glucose -> ADP + D-Glucose 6-phosphate + H+  (cytosol)
   Genes: k141_32_8 or k141_59_11

17. Glucose-6-phosphate phosphatase, EC 3.1.3.58, 3.1.3.9
   D-Glucose 6-phosphate + H2O -> D-Glucose + Phosphate  (cytosol)
   Genes: k141_58_47 or k141_59_11

18. Glycine-cleavage complex, EC 1.8.1.4
   Dihydrolipolprotein H2S2X + Nicotinamide adenine dinucleotide -> H+ + Lipoylprotein S2X + Nicotinamide adenine dinucleotide - reduced  (cytosol)
   Genes: k141_30_72 or k141_58_81 or (k141_30_72 and k141_43_53)

19. Glucose-1-phosphate adenylyltransferase, EC 2.7.7.27
   ATP + D-Glucose 1-phosphate + H+ -> ADPglucose + Diphosphate  (cytosol)
   Genes: k141_69_22

20. Glucokinase/hexokinase (glc-A)
   ATP + Alpha D-glucose -> ADP + Alpha-D-glucose 6 phosphate + H+  (cytosol)
   Genes: k141_32_8

21. Phosphoglycerate mutase, EC 5.4.2.1, 5.4.2.11, 5.4.2.12
   D-Glycerate 2-phosphate <-> 3-Phospho-D-glycerate  (cytosol)
   Genes: k141_30_99 or k141_69_41

22. 1,4-alpha-glucan branching enzyme (glycogen -> bglycogen), EC 2.4.1.18
   Glycogen C6H10O5 -> Branching glycogen  (cytosol)
   Genes: k141_58_4

23. Glycogen debranching enzyme (bglycogen -> glycogen), EC 2.4.1.18
   Branching glycogen -> Glycogen C6H10O5  (cytosol)
   Genes: k141_61_15